One subsystem of AGORA2 Escherichia coli KTE129, a genome-scale metabolic model of Escherichia coli KTE129, version 2.01: 4 reactions and 9 genes.

1. Diphosphomevalonate Decarboxylase, Cytosol
   (R)-5-Diphosphomevalonate + ATP => ADP + Carbon dioxide + Isopentenyl diphosphate + hydrogenphosphate  (cytosol)
   Genes: WP_000137654.1

2. Isopentenyl-Diphosphate D-Isomerase, EC 5.3.3.2
   Isopentenyl diphosphate <=> Dimethylallyl diphosphate  (cytosol)
   Genes: WP_001192796.1 or WIS_RS09660

3. (2E,6E)-farnesyl-diphosphate diphosphate-lyase(alpha-farnesene-forming)
   Farnesyl diphosphate <=> alpha-Farnesene + Diphosphate  (cytosol)
   Genes: WP_001374741.1 or WIS_RS12220

4. Mevalonate Kinase (ATP) Cytosol
   ATP + (R)-mevalonate => (R)-5-phosphonatomevalonate(3-) + ADP + proton  (cytosol)
   Genes: WIS_RS10285 or WIS_RS12125 or WP_000559088.1 or WP_001219315.1

Subsystem: Squalene and cholesterol synthesis